One subsystem of akk_GCF_023516715.1 (Zhangjyfree/fast-mic-manuscript), a genome-scale metabolic model of an organism or community that the file does not name: 3 reactions and 1 gene.

reaction | equation | compartment | EC | gene rule | PMID
propanoyl-CoA:formate C-propanoyltransferase | CoA + 2-Oxobutyrate → Formate + Propionyl-CoA | cytosol | 2.3.1.-, 2.3.1.54 | NZ_JAMGSI010000001_1_340 | -
Acetyl-CoA:formate C-acetyltransferase | Pyruvate + CoA → Acetyl-CoA + Formate | cytosol | 2.3.1.54 | NZ_JAMGSI010000001_1_340 | -
pyruvate ferredoxin oxidoreductase | H+ + CO2 + Acetyl-CoA + 2 Reducedferredoxin ⇌ Pyruvate + CoA + 2 Oxidizedferredoxin | cytosol | 1.2.7.1 | - | -

Subsystem: reductive monocarboxylic acid cycle